One subsystem of 355276.3 (emmamglass/PATHGENN), a genome-scale metabolic model of Leptospira borgpetersenii serovar Hardjo-bovis str. L550: 15 reactions and 10 genes.
The model file names no subsystems; reactions are grouped by the subsystem or pathway that their identifiers have in BiGG, VMH, KEGG or MetaCyc, so a group may be only a fragment of its pathway.
The model names genes by KEGG entries, such as lbj:LBJ_0346. These are probably homologs, not this organism's own genes.

- 6-hydroxymethyl dihydropterin + ATP <-> 2-Amino-4-hydroxy-6-hydroxymethyl-7-8-dihydropteridinediphosphate + AMP + 2 H+ in the cytosol. 2-amino-4-hydroxy-6-hydroxymethyldihydropteridine diphosphokinase (EC 2.7.6.3), encoded by lbj:LBJ_0346.
- ABEE + 2-Amino-4-hydroxy-6-hydroxymethyl-7-8-dihydropteridinediphosphate -> Dihydropteroate + PPi in the cytosol. (2-amino-4-hydroxy-7,8-dihydropteridin-6-yl)methyl-diphosphate:4-aminobenzoate 2-amino-4-hydroxydihydropteridine-6-methenyltransferase (EC 2.5.1.15), encoded by lbj:LBJ_0045.
- ABEE + 6-hydroxymethyl dihydropterin <-> H2O + Dihydropteroate in the cytosol. 2-Amino-4-hydroxy-6-hydroxymethyl-7,8-dihydropteridine:4- (EC 2.5.1.15), encoded by lbj:LBJ_0045.
- ATP + L-Glutamate + Dihydropteroate -> Dihydrofolate + ADP + Phosphate + H+ in the cytosol. 7,8-dihydrofolate synthetase (EC 6.3.2.12, 6.3.2.17), encoded by lbj:LBJ_2330.
- 2-amino-4-oxo-4,7-dihydro-3H-pyrrolo[2,3-d]pyrimidine-5-carboxylate + ATP + NH3 -> 7-Cyano-7-deazaguanine + H2O + ADP + Phosphate + H+ in the cytosol. 7-carboxy-7-carbaguanine:ammonia ligase (ADP-forming) (EC 6.3.4.20), encoded by lbj:LBJ_2716.
- L-Glutamine + Chorismate <-> ADC + L-Glutamate in the cytosol. Aminodeoxychorismate Synthase (EC 2.6.1.85), encoded by lbj:LBJ_0090.
- ADC -> Pyruvate + H+ + ABEE in the cytosol. Aminodeoxychorismate Lyase (EC 4.1.3.38), encoded by lbj:LBJ_0090.
- H2O + GTP -> Formamidopyrimidine nucleoside triphosphate + H+ in the cytosol. Gtp 8,9-Hydrolase (EC 3.5.4.16), encoded by lbj:LBJ_2937.
- H2O + Formamidopyrimidine nucleoside triphosphate <-> 2,5-Diaminopyrimidine nucleoside triphosphate + Formate + H+ in the cytosol. Formamidopyrimidine Nucleoside Triphosphate Amidohydrolase (EC 3.5.4.16), encoded by lbj:LBJ_2937.
- 2,5-Diaminopyrimidine nucleoside triphosphate <-> 2,5-Diamino-6-(5'-triphosphoryl-3',4'-trihydroxy-2'-oxopentyl)- amino-4-oxopyrimidine in the cytosol. 2,5-Diaminopyrimidine Nucleoside Triphosphate Mutase (EC 3.5.4.16), encoded by lbj:LBJ_2937.
- 2,5-Diamino-6-(5'-triphosphoryl-3',4'-trihydroxy-2'-oxopentyl)- amino-4-oxopyrimidine -> H2O + 7,8-Dihydroneopterin 3'-triphosphate in the cytosol. 2-Amino-4-Hydroxy-6-(Erythro-1,2,3-Trihydroxypropyl) Dihydropteridine Triphosphate Hydrolase (EC 3.5.4.16), encoded by lbj:LBJ_2937.
- 7,8-Dihydroneopterin 3'-triphosphate + 3 H2O -> Dihydroneopterin + 3 Phosphate + 2 H+ in the cytosol. 2-Amino-4-Hydroxy-6-(Erythro-1,2,3-Trihydroxypropyl) Dihydropteridine Triphosphate Phosphohydrolase (Alkaline Optimum) (EC 3.1.3.1), encoded by lbl:LBL_0145.
- 7,8-Dihydroneopterin 3'-triphosphate <-> Triphosphate + 6-Pyruvoyltetrahydropterin in the cytosol. 2-Amino-4-Hydroxy-6-(Erythro-1,2,3-Trihydroxypropyl) Dihydropteridine Triphosphate Lyase (EC 4.2.3.12), encoded by lbj:LBJ_1733 or lbj:LBJ_2715.
- H2O + 7,8-Dihydroneopterin 3'-triphosphate <-> 2-amino-4-oxo-3,4,5,6,7,8-hexahydropteridine-6-carboxylate + H+ + Acetaldehyde + Triphosphate in the cytosol. 7,8-Dihydroneopterin 3'-Triphosphate Acetaldehyde-Lyase (6-Carboxy-5,6,7,8-Tetrahydropterin And Triphosphate-Forming) (EC 4.1.2.50), encoded by lbj:LBJ_1733 or lbj:LBJ_2715.
- H2O + 7,8-Dihydroneopterin 3'-triphosphate -> Dihydroneopterin phosphate + PPi + H+ in the cytosol. Dihydroneopterin triphosphate pyrophosphatase (EC 3.6.1.-, 3.6.1.67), encoded by beb:AEM42_03085.

Subsystem: Folate biosynthesis